De Novo Triacylglycerol Biosynthesis TG(16:0/20:3(5Z,8Z,11Z)/22:4(7Z,10Z,13Z,16Z)) (SMP0065375, PW066385)

Organism: Mus musculus
Category: Metabolic

Description
A triglyceride (TG, triacylglycerol, TAG, or triacylglyceride) is an ester derived from glycerol and three fatty acids. Triglycerides are the main constituents of body fat in humans and other animals, as well as vegetable fat. They are also present in the blood to enable the bidirectional transference of adipose fat and blood glucose from the liver, and are a major component of human skin oils (Wikipedia). De novo biosynthesis of triglycerides is also known as the phosphatidic acid pathway, and it is mainly associated with the liver and adipose tissue. All membrane-localized enzymes are coloured dark green in the image. First, dihydroxyacetone phosphate (or glycerone phosphate) from glycolysis is used by the cytosolic enzyme glycerol-3-phosphate dehydrogenase [NAD(+)] to synthesize sn-glycerol 3-phosphate. Second, the mitochondrial outer membrane enzyme glycerol-3-phosphate acyltransferase esterifies an acyl-group to the sn-1 position of sn-glycerol 3-phosphate to form 1-acyl-sn-glycerol 3-phosphate (lysophosphatidic acid or LPA). The next three steps are localized to the endoplasmic reticulum membrane. The enzyme 1-acyl-sn-glycerol-3-phosphate acyltransferase converts LPA into phosphatidic acid (1,2-diacyl-sn-glycerol 3-phosphate) by esterifying an acyl-group to the sn-2 position of the glycerol backbone. Next, magnesium-dependent phosphatidate phosphatase catalyzes the conversion of phosphatidic acid into diacylglycerol. Last, the enzyme diacylglycerol O-acyltransferase synthesizes triacylglycerol from diacylglycerol and a fatty acyl-CoA.

Steps
1. NADH + Dihydroxyacetone phosphate + Hydrogen Ion => NAD + Glycerol 3-phosphate; catalysed by Glycerol-3-phosphate dehydrogenase [NAD(+)], cytoplasmic (Gpd1)
2. Palmityl-CoA + Glycerol 3-phosphate => Coenzyme A + LPA(16:0/0:0); catalysed by Glycerol-3-phosphate acyltransferase 1, mitochondrial (Gpam)
3. Transport: LPA(16:0/0:0) [Mitochondrial Outer Membrane] => LPA(16:0/0:0) [Endoplasmic Reticulum Membrane]
4. LPA(16:0/0:0) + Meadoyl-CoA => Coenzyme A + PA(16:0/20:3(5Z,8Z,11Z)); catalysed by 1-acyl-sn-glycerol-3-phosphate acyltransferase beta (Agpat2)
5. Water + PA(16:0/20:3(5Z,8Z,11Z)) => DG(16:0/20:3(5Z,8Z,11Z)/0:0) + Phosphate; catalysed by Phosphatidate phosphatase LPIN1 (Lpin1)
6. DG(16:0/20:3(5Z,8Z,11Z)/0:0) + Adrenoyl-CoA => Coenzyme A + TG(16:0/20:3(5Z,8Z,11Z)/22:4(7Z,10Z,13Z,16Z)); catalysed by Diacylglycerol O-acyltransferase 1 (Dgat1)

Linked pathways
Glycolysis via Dihydroxyacetone phosphate

Proteins
Diacylglycerol O-acyltransferase 1 (Dgat1, Q9Z2A7); Glycerol-3-phosphate acyltransferase 1, mitochondrial (Gpam, Q61586); Phosphatidate phosphatase LPIN1 (Lpin1, Q91ZP3); 1-acyl-sn-glycerol-3-phosphate acyltransferase beta (Agpat2, Q8K3K7); Glycerol-3-phosphate dehydrogenase [NAD(+)], cytoplasmic (Gpd1, P13707)

Metabolites
Adrenoyl-CoA; Coenzyme A; DG(16:0/20:3(5Z,8Z,11Z)/0:0); Dihydroxyacetone phosphate; Glycerol 3-phosphate; Hydrogen Ion; LPA(16:0/0:0); Meadoyl-CoA; NAD; NADH; PA(16:0/20:3(5Z,8Z,11Z)); Palmityl-CoA; Phosphate; TG(16:0/20:3(5Z,8Z,11Z)/22:4(7Z,10Z,13Z,16Z)); Water